# Biosynthesis of secondary metabolites - Acaryochloris sp. 'Moss Beach' (part 2 of 3)
KEGG pathway acam01110
Organism: Acaryochloris sp. 'Moss Beach' (Prokaryotes > Bacteria > Cyanobacteriota > Acaryochloris)
Derived from the reference map by orthology, which does not show that the pathway is active here.

Photorespiration (module M00532, partly present)
2. 2-Phosphoglycolate <=> Glycolate. 2-Phosphoglycolate + H2O <=> Glycolate + Orthophosphate (R01334, EC 3.1.3.18). Catalysed by phosphoglycolate phosphatase: HRE53_04540, HRE53_05270, HRE53_24040.
3. Glycolate + Oxygen <=> Glyoxylate + Hydrogen peroxide (R00475, EC 1.1.3.15). Catalysed by glycolate dehydrogenase FAD-linked subunit: glcD (HRE53_03350); glycolate dehydrogenase FAD-binding subunit: HRE53_10870; glycolate dehydrogenase iron-sulfur subunit: HRE53_10865.
4. Hydrogen peroxide <=> Oxygen. Reaction R00009. No gene is listed for this step.
5. From the product of step 3: Glyoxylate + L-Glutamate <=> 2-Oxoglutarate + Glycine. Glycine + 2-Oxoglutarate <=> Glyoxylate + L-Glutamate (R00372, EC 2.6.1.44). Catalysed by alanine-glyoxylate transaminase / serine-glyoxylate transaminase / serine-pyruvate transaminase: HRE53_09005.
  Alternative to step 5: Glyoxylate => Glycine. L-Alanine + Glyoxylate <=> Pyruvate + Glycine (R00369, EC 2.6.1.44). Catalysed by alanine-glyoxylate transaminase / serine-glyoxylate transaminase / serine-pyruvate transaminase: HRE53_09005.
6. Glycine <=> L-Serine. 5,10-Methylenetetrahydrofolate + Glycine + H2O <=> Tetrahydrofolate + L-Serine (R00945, EC 2.1.2.1). Catalysed by glycine hydroxymethyltransferase: HRE53_07490.
7. L-Serine + Glyoxylate <=> Hydroxypyruvate + Glycine (R00588, EC 2.6.1.45). Catalysed by alanine-glyoxylate transaminase / serine-glyoxylate transaminase / serine-pyruvate transaminase: HRE53_09005.
8. Hydroxypyruvate <=> D-Glycerate. Reaction R01388 or R01392. No gene is listed for this step.
9. D-Glycerate <=> 3-Phospho-D-glycerate. ATP + D-Glycerate <=> ADP + 3-Phospho-D-glycerate (R01514, EC 2.7.1.31). Catalysed by D-glycerate 3-kinase: HRE53_08285.
10. From the product of step 7: Glycine <=> Ammonia. Glycine + Tetrahydrofolate + NAD+ <=> 5,10-Methylenetetrahydrofolate + Ammonia + CO2 + NADH + H+ (R01221, EC 1.4.1.27). Catalysed by glycine cleavage system P protein (glycine dehydrogenase): gcvP (HRE53_25065); dihydrolipoyl dehydrogenase: lpdA (HRE53_18185); glycine cleavage system T protein (aminomethyltransferase): gcvT (HRE53_05735); glycine cleavage system H protein: gcvH (HRE53_05730).

Lycopene biosynthesis, geranylgeranyl-PP => lycopene (module M00097, partly present)
1. Geranylgeranyl diphosphate <=> Prephytoene diphosphate. 2 Geranylgeranyl diphosphate <=> Diphosphate + Prephytoene diphosphate (R02065, EC 2.5.1.32). Catalysed by 15-cis-phytoene synthase: HRE53_19745.
2. Prephytoene diphosphate <=> 15-cis-Phytoene. Prephytoene diphosphate <=> Diphosphate + 15-cis-Phytoene (R04218, EC 2.5.1.32). Catalysed by 15-cis-phytoene synthase: HRE53_19745.
3. 15-cis-Phytoene <=> 15,9'-dicis-Phytofluene. Reaction R09653. No gene is listed for this step.
4. 15,9'-dicis-Phytofluene <=> 9,15,9'-tricis-zeta-Carotene. Reaction R09654. No gene is listed for this step.
5. 9,15,9'-tricis-zeta-Carotene <=> 9,9'-dicis-zeta-Carotene (R09655, EC 5.2.1.12). Catalysed by zeta-carotene isomerase: HRE53_09985.
6. 9,9'-dicis-zeta-Carotene <=> 7,9,9'-tricis-Neurosporene. 9,9'-dicis-zeta-Carotene + Quinone <=> 7,9,9'-tricis-Neurosporene + Hydroquinone (R09656, EC 1.3.5.6). Catalysed by zeta-carotene desaturase: zds (HRE53_15085).
7. 7,9,9'-tricis-Neurosporene <=> 7,9,7',9'-tetracis-Lycopene. 7,9,9'-tricis-Neurosporene + Quinone <=> 7,9,7',9'-tetracis-Lycopene + Hydroquinone (R09658, EC 1.3.5.6). Catalysed by zeta-carotene desaturase: zds.
8. 7,9,7',9'-tetracis-Lycopene <=> Lycopene. Reaction R07512. No gene is listed for this step.
9. From the product of step 2: 15-cis-Phytoene <=> all-trans-Phytofluene. Reaction R09692. No gene is listed for this step.
10. all-trans-Phytofluene <=> all-trans-zeta-Carotene. Reaction R04787. No gene is listed for this step.
11. all-trans-zeta-Carotene <=> all-trans-Neurosporene. all-trans-zeta-Carotene + Reduced acceptor + Oxygen <=> all-trans-Neurosporene + 2 H2O + Acceptor (R04798, EC 1.3.5.6). Catalysed by zeta-carotene desaturase: zds.
12. all-trans-Neurosporene <=> Lycopene. all-trans-Neurosporene + Reduced acceptor + Oxygen <=> Lycopene + Acceptor + 2 H2O (R04800, EC 1.3.5.6). Catalysed by zeta-carotene desaturase: zds.

Shikimate pathway, phosphoenolpyruvate + erythrose-4P => chorismate (module M00022, partly present)
1. Phosphoenolpyruvate + D-Erythrose 4-phosphate <=> 2-Dehydro-3-deoxy-D-arabino-heptonate 7-phosphate. Phosphoenolpyruvate + D-Erythrose 4-phosphate + H2O <=> 2-Dehydro-3-deoxy-D-arabino-heptonate 7-phosphate + Orthophosphate (R01826, EC 2.5.1.54). Catalysed by 3-deoxy-7-phosphoheptulonate synthase: HRE53_05090; 3-deoxy-7-phosphoheptulonate synthase: aroF (HRE53_22565).
2. 2-Dehydro-3-deoxy-D-arabino-heptonate 7-phosphate <=> 3-Dehydroquinate. 2-Dehydro-3-deoxy-D-arabino-heptonate 7-phosphate <=> 3-Dehydroquinate + Orthophosphate (R03083, EC 4.2.3.4). Catalysed by 3-dehydroquinate synthase: HRE53_22945.
3. 3-Dehydroquinate <=> 3-Dehydroshikimate. 3-Dehydroquinate <=> 3-Dehydroshikimate + H2O (R03084, EC 4.2.1.10). Catalysed by 3-dehydroquinate dehydratase II: aroQ (HRE53_07515).
4. 3-Dehydroshikimate <=> Shikimate. Reaction R02413. No gene is listed for this step.
5. Shikimate <=> Shikimate 3-phosphate. ATP + Shikimate <=> ADP + Shikimate 3-phosphate (R02412, EC 2.7.1.71). Catalysed by shikimate kinase: HRE53_19175.
6. Shikimate 3-phosphate <=> 5-O-(1-Carboxyvinyl)-3-phosphoshikimate. Phosphoenolpyruvate + Shikimate 3-phosphate <=> Orthophosphate + 5-O-(1-Carboxyvinyl)-3-phosphoshikimate (R03460, EC 2.5.1.19). Catalysed by 3-phosphoshikimate 1-carboxyvinyltransferase: aroA (HRE53_09210).
7. 5-O-(1-Carboxyvinyl)-3-phosphoshikimate <=> Chorismate. 5-O-(1-Carboxyvinyl)-3-phosphoshikimate <=> Chorismate + Orthophosphate (R01714, EC 4.2.3.5). Catalysed by chorismate synthase: aroC (HRE53_04180).

Ubiquinone biosynthesis, prokaryotes, chorismate (+ polyprenyl-PP) => ubiquinol (module M00117, partly present)
1. Chorismate <=> 4-Hydroxybenzoate. 4-Hydroxybenzoate + Pyruvate <=> Chorismate (R01302, EC 4.1.3.40). Catalysed by chorismate lyase: HRE53_09120.
2. 4-Hydroxybenzoate + all-trans-Polyprenyl diphosphate <=> 4-Hydroxy-3-polyprenylbenzoate. all-trans-Polyprenyl diphosphate + 4-Hydroxybenzoate <=> 4-Hydroxy-3-polyprenylbenzoate + Diphosphate (R05000, EC 2.5.1.39). Catalysed by 4-hydroxybenzoate polyprenyltransferase: HRE53_14690.
3. 4-Hydroxy-3-polyprenylbenzoate <=> 2-Polyprenylphenol. 2-Polyprenylphenol + CO2 <=> 4-Hydroxy-3-polyprenylbenzoate (R04985, EC 4.1.1.98). Catalysed by 4-hydroxy-3-polyprenylbenzoate decarboxylase: HRE53_07955; flavin prenyltransferase: HRE53_11580.
4. 2-Polyprenylphenol <=> 2-Polyprenyl-6-hydroxyphenol. Reaction R08768. No gene is listed for this step.
5. 2-Polyprenyl-6-hydroxyphenol <=> 2-Polyprenyl-6-methoxyphenol. 2-Polyprenyl-6-hydroxyphenol + S-Adenosyl-L-methionine <=> 2-Polyprenyl-6-methoxyphenol + S-Adenosyl-L-homocysteine (R08769, EC 2.1.1.222). Catalysed by 2-polyprenyl-6-hydroxyphenyl methylase / 3-demethylubiquinone-9 3-methyltransferase: ubiG (HRE53_21640).
6. 2-Polyprenyl-6-methoxyphenol <=> 2-Methoxy-6-all-trans-polyprenyl-1,4-benzoquinol. 2-Polyprenyl-6-methoxyphenol + Oxygen <=> 2-Methoxy-6-all-trans-polyprenyl-1,4-benzoquinol + H2O (R12658, EC 1.14.13.-). Catalysed by 2-octaprenyl-6-methoxyphenol hydroxylase: HRE53_16650.
7. 2-Methoxy-6-all-trans-polyprenyl-1,4-benzoquinol <=> 5-Methoxy-2-methyl-3-(all-trans-polyprenyl)benzene-1,4-diol. Reaction R09737. No gene is listed for this step.
8. 5-Methoxy-2-methyl-3-(all-trans-polyprenyl)benzene-1,4-diol <=> 3-Demethylubiquinol. Reaction R12067. No gene is listed for this step.
9. 3-Demethylubiquinol <=> Ubiquinol. S-Adenosyl-L-methionine + 3-Demethylubiquinol <=> S-Adenosyl-L-homocysteine + Ubiquinol (R12657, EC 2.1.1.64). Catalysed by 2-polyprenyl-6-hydroxyphenyl methylase / 3-demethylubiquinone-9 3-methyltransferase: ubiG.

Ornithine-ammonia cycle (module M00978, partly present)
1. Ammonia <=> L-Glutamine. ATP + L-Glutamate + Ammonia <=> ADP + Orthophosphate + L-Glutamine (R00253, EC 6.3.1.2). Catalysed by glutamine synthetase: HRE53_00520, glnA (HRE53_05560).
2. L-Glutamine <=> Carbamoyl phosphate. 2 ATP + L-Glutamine + HCO3- + H2O <=> 2 ADP + Orthophosphate + L-Glutamate + Carbamoyl phosphate (R00575, EC 6.3.5.5). Catalysed by carbamoyl-phosphate synthase large subunit: carB (HRE53_23075); carbamoyl-phosphate synthase small subunit: carA (HRE53_20605).
3. Carbamoyl phosphate <=> L-Citrulline. Carbamoyl phosphate + L-Ornithine <=> Orthophosphate + L-Citrulline (R01398, EC 2.1.3.3). Catalysed by ornithine carbamoyltransferase: argF (HRE53_23685).
4. L-Citrulline <=> N-(L-Arginino)succinate. ATP + L-Citrulline + L-Aspartate <=> AMP + Diphosphate + N-(L-Arginino)succinate (R01954, EC 6.3.4.5). Catalysed by argininosuccinate synthase: HRE53_18590.
5. N-(L-Arginino)succinate <=> L-Arginine. N-(L-Arginino)succinate <=> Fumarate + L-Arginine (R01086, EC 4.3.2.1). Catalysed by argininosuccinate lyase: argH (HRE53_17950).
6. L-Arginine <=> CO2 + Ammonia. Reaction R13308. No gene is listed for this step.

Pantothenate biosynthesis, valine/L-aspartate => pantothenate (module M00119, partly present)
1. L-Valine <=> 3-Methyl-2-oxobutanoic acid. Reaction R01214 (HRE53_14910, HRE53_15820, HRE53_23120), as in step 5 of module M00019.
2. 3-Methyl-2-oxobutanoic acid <=> 2-Dehydropantoate. 5,10-Methylenetetrahydrofolate + 3-Methyl-2-oxobutanoic acid + H2O <=> Tetrahydrofolate + 2-Dehydropantoate (R01226, EC 2.1.2.11). Catalysed by 3-methyl-2-oxobutanoate hydroxymethyltransferase: panB (HRE53_08010).
3. 2-Dehydropantoate <=> (R)-Pantoate. Reaction R02472. No gene is listed for this step.
4. New starting compound: L-Aspartate <=> beta-Alanine. L-Aspartate <=> beta-Alanine + CO2 (R00489, EC 4.1.1.11). Catalysed by aspartate 1-decarboxylase: HRE53_09455.
5. (R)-Pantoate + beta-Alanine <=> Pantothenate. ATP + (R)-Pantoate + beta-Alanine <=> AMP + Diphosphate + Pantothenate (R02473, EC 6.3.2.1). Catalysed by pantoate ligase / CMP/dCMP kinase: HRE53_10195.

Phenylalanine biosynthesis, chorismate => phenylpyruvate => phenylalanine (module M00024, partly present)
1. Chorismate <=> Prephenate (R01715, EC 5.4.99.5). Catalysed by chorismate mutase: aroH (HRE53_00075).
2. Prephenate <=> Phenylpyruvate. Prephenate <=> Phenylpyruvate + H2O + CO2 (R01373, EC 4.2.1.51). Catalysed by prephenate dehydratase: pheA (HRE53_07035).
3. Phenylpyruvate <=> L-Phenylalanine. L-Phenylalanine + 2-Oxoglutarate <=> Phenylpyruvate + L-Glutamate (R00694, EC 2.6.1.1, 2.6.1.9). Catalysed by aspartate aminotransferase: HRE53_10200; histidinol-phosphate aminotransferase: hisC.

Trehalose biosynthesis, D-glucose-1P => trehalose (module M00565, partly present)
1. D-Glucose 1-phosphate <=> ADP-glucose. ATP + D-Glucose 1-phosphate <=> Diphosphate + ADP-glucose (R00948, EC 2.7.7.27). Catalysed by glucose-1-phosphate adenylyltransferase: HRE53_07445, HRE53_09030.
2. ADP-glucose <=> Amylose. ADP-glucose + Amylose <=> ADP + Amylose (R02421, EC 2.4.1.21). Catalysed by starch synthase: glgA (HRE53_04090), glgA (HRE53_07890).
3. Amylose <=> Starch (R02110, EC 2.4.1.18). Catalysed by 1,4-alpha-glucan branching enzyme: glgB (HRE53_03645); 1,4-alpha-glucan branching enzyme: HRE53_19255.
4. Starch <=> Maltodextrin. Reaction R11261. No gene is listed for this step.
5. Maltodextrin <=> 1-alpha-D-[(1->4)-alpha-D-Glucosyl](n-1)-alpha-D-glucopyranoside. Reaction R01824. No gene is listed for this step.
6. 1-alpha-D-[(1->4)-alpha-D-Glucosyl](n-1)-alpha-D-glucopyranoside <=> alpha,alpha-Trehalose. Reaction R11256. No gene is listed for this step.

Further reactions
  trans,trans-Farnesyl diphosphate <=> Presqualene diphosphate. 2 trans,trans-Farnesyl diphosphate <=> Diphosphate + Presqualene diphosphate (R00702, EC 2.5.1.21). Catalysed by farnesyl-diphosphate farnesyltransferase: HRE53_15020.
  Presqualene diphosphate <=> Squalene. Presqualene diphosphate + NADPH + H+ <=> Diphosphate + Squalene + NADP+ (R02872, EC 2.5.1.21). Catalysed by farnesyl-diphosphate farnesyltransferase: HRE53_15020.
  3-Oxo-OPC8-CoA <=> OPC6-CoA. OPC6-CoA + Acetyl-CoA <=> CoA + 3-Oxo-OPC8-CoA (R07891, EC 2.3.1.16). Catalysed by acetyl-CoA acyltransferase: HRE53_28695.
  3-Oxo-OPC6-CoA <=> OPC4-CoA. OPC4-CoA + Acetyl-CoA <=> CoA + 3-Oxo-OPC6-CoA (R07895, EC 2.3.1.16). Catalysed by acetyl-CoA acyltransferase: HRE53_28695.
  3-Oxo-OPC4-CoA <=> (+)-7-Isojasmonic acid CoA. (+)-7-Isojasmonic acid CoA + Acetyl-CoA <=> CoA + 3-Oxo-OPC4-CoA (R07899, EC 2.3.1.16). Catalysed by acetyl-CoA acyltransferase: HRE53_28695.
  Acetyl-CoA <=> Acetoacetyl-CoA. 2 Acetyl-CoA <=> CoA + Acetoacetyl-CoA (R00238, EC 2.3.1.16). Catalysed by acetyl-CoA acyltransferase: HRE53_28695.
  trans-Anhydromevalonate 5-phosphate <=> Isopentenyl phosphate. trans-Anhydromevalonate 5-phosphate <=> Isopentenyl phosphate + CO2 (R12895, EC 4.1.1.126). Catalysed by flavin prenyltransferase: HRE53_11580.
  D-Fructose 6-phosphate <=> D-Mannose 6-phosphate. D-Mannose 6-phosphate <=> D-Fructose 6-phosphate (R00772, EC 5.3.1.8). Catalysed by mannose-6-phosphate isomerase: HRE53_24630.
  D-Mannose 1-phosphate <=> GDP-mannose. GTP + D-Mannose 1-phosphate <=> Diphosphate + GDP-mannose (R00885, EC 2.7.7.13). Catalysed by mannose-1-phosphate guanylyltransferase: HRE53_10115, HRE53_12770, HRE53_20170.
  Uroporphyrinogen III <=> Precorrin 2. 2 S-Adenosyl-L-methionine + Uroporphyrinogen III <=> 2 S-Adenosyl-L-homocysteine + Precorrin 2 (R03194, EC 2.1.1.107). Catalysed by uroporphyrin-III C-methyltransferase: cobA (HRE53_18160); uroporphyrinogen III methyltransferase / synthase: cobA.
  Anthraniloyl-CoA <=> 2-Methylquinolin-4-ol. Anthraniloyl-CoA + 2 Malonyl-CoA <=> 2-Methylquinolin-4-ol + 3 CO2 + 3 CoA (R12049, EC 2.3.1.-). Catalysed by acyl carrier protein: acpP (HRE53_01895), HRE53_14775.
  Indoleglycerol phosphate <=> Indole. Indoleglycerol phosphate <=> Indole + D-Glyceraldehyde 3-phosphate (R02340, EC 4.2.1.20). Catalysed by tryptophan synthase alpha chain: trpA; tryptophan synthase beta chain: trpB.
  L-Methionine <=> S-Adenosyl-L-methionine. Orthophosphate + Diphosphate + S-Adenosyl-L-methionine <=> ATP + L-Methionine + H2O (R00177, EC 2.5.1.6). Catalysed by S-adenosylmethionine synthetase: HRE53_24035.
  Acetyl-CoA + Oxaloacetate <=> Citrate. Citrate + CoA <=> Acetyl-CoA + H2O + Oxaloacetate (R00351, EC 2.3.3.1, 2.3.3.5). Catalysed by citrate synthase: HRE53_16495; 2-methylcitrate synthase: HRE53_08470.
  (S)-Malate <=> Oxaloacetate. (S)-Malate + NAD+ <=> Oxaloacetate + NADH + H+ (R00342, EC 1.1.1.37). Catalysed by malate dehydrogenase: mdh (HRE53_08390).
  delta-Carotene <=> alpha-Carotene (R06962, EC 5.5.1.19). Catalysed by lycopene beta-cyclase: HRE53_25570.
  L-Arogenate <=> L-Tyrosine. L-Arogenate + NADP+ <=> L-Tyrosine + CO2 + NADPH + H+ (R00733, EC 1.3.1.78). Catalysed by arogenate dehydrogenase (NADP+): HRE53_11755.
  L-Ornithine <=> D-Ornithine (R00672, EC 5.1.1.12). Catalysed by ornithine racemase: HRE53_03875.
  L-Arogenate <=> L-Phenylalanine. L-Arogenate <=> L-Phenylalanine + H2O + CO2 (R00691, EC 4.2.1.51). Catalysed by prephenate dehydratase: pheA.
  2-Methyl-6-solanyl-1,4-benzoquinol <=> Plastoquinol-9. S-Adenosyl-L-methionine + 2-Methyl-6-solanyl-1,4-benzoquinol <=> S-Adenosyl-L-homocysteine + Plastoquinol-9 (R10709, EC 2.1.1.295). Catalysed by MPBQ/MSBQ methyltransferase: HRE53_19755.
  L-Histidine => Hercynine. L-Histidine + 3 S-Adenosyl-L-methionine + H+ <=> Hercynine + 3 S-Adenosyl-L-homocysteine (R01169, EC 2.1.1.44). Catalysed by L-histidine Nalpha-methyltransferase: egtD (HRE53_23960).
  trans,trans-Farnesyl diphosphate <=> di-trans,poly-cis-Undecaprenyl diphosphate. trans,trans-Farnesyl diphosphate + 8 Isopentenyl diphosphate <=> di-trans,poly-cis-Undecaprenyl diphosphate + 8 Diphosphate (R06447, EC 2.5.1.31). Catalysed by undecaprenyl diphosphate synthase: HRE53_02100.
  Acyl-carrier protein + Malonyl-CoA <=> Malonyl-[acyl-carrier protein]. Malonyl-CoA + Acyl-carrier protein <=> CoA + Malonyl-[acyl-carrier protein] (R01626, EC 2.3.1.39). Catalysed by [acyl-carrier-protein] S-malonyltransferase: fabD (HRE53_14285).
  Acetyl-CoA <=> Malonyl-CoA. ATP + Acetyl-CoA + HCO3- <=> ADP + Orthophosphate + Malonyl-CoA (R00742, EC 6.4.1.2). Catalysed by acetyl-CoA carboxylase, biotin carboxylase subunit: accC (HRE53_08330); acetyl-CoA carboxylase carboxyl transferase subunit alpha: HRE53_23740; acetyl-CoA carboxylase carboxyl transferase subunit beta: HRE53_15950; acetyl-CoA carboxylase biotin carboxyl carrier protein: accB (HRE53_16185).
  Acetaldehyde <=> Acetate. Acetaldehyde + NAD+ + H2O <=> Acetate + NADH + H+ (R00710, EC 1.2.1.3). Catalysed by aldehyde dehydrogenase (NAD+): HRE53_12515.
  Propanoyl-CoA + Acetyl-CoA <=> 2-Methylacetoacetyl-CoA. Propanoyl-CoA + Acetyl-CoA <=> CoA + 2-Methylacetoacetyl-CoA (R00927, EC 2.3.1.16). Catalysed by acetyl-CoA acyltransferase: HRE53_28695.
  cis-beta-D-Glucosyl-2-hydroxycinnamate <=> cis-2-Hydroxycinnamate. cis-beta-D-Glucosyl-2-hydroxycinnamate + H2O <=> cis-2-Hydroxycinnamate + D-Glucose (R04998, EC 3.2.1.21). Catalysed by beta-glucosidase: HRE53_12365; beta-glucosidase: HRE53_11045.
  Malonyl-CoA <=> Dodecanoyl-[acyl-carrier protein]. Malonyl-CoA + Acetyl-CoA <=> Dodecanoyl-[acyl-carrier protein] (R11671). Catalysed by 3-oxoacyl-[acyl-carrier protein] reductase: HRE53_15325, HRE53_15345, fabG (HRE53_23735); enoyl-[acyl-carrier protein] reductase I: fabI (HRE53_12695); [acyl-carrier-protein] S-malonyltransferase: fabD.
  L-Aspartate <=> Oxaloacetate. L-Aspartate + 2-Oxoglutarate <=> Oxaloacetate + L-Glutamate (R00355, EC 2.6.1.1). Catalysed by aspartate aminotransferase: HRE53_10200.
  3-(O-Geranylgeranyl)-sn-glycerol 1-phosphate <=> 2,3-Bis-(O-geranylgeranyl)-sn-glycerol 1-phosphate. Geranylgeranyl diphosphate + 3-(O-Geranylgeranyl)-sn-glycerol 1-phosphate <=> Diphosphate + 2,3-Bis-(O-geranylgeranyl)-sn-glycerol 1-phosphate (R04520, EC 2.5.1.42). Catalysed by geranylgeranylglycerol-phosphate geranylgeranyltransferase: HRE53_28955.
  Pyruvate <=> Phosphoenolpyruvate. ATP + Pyruvate + H2O <=> AMP + Phosphoenolpyruvate + Orthophosphate (R00199, EC 2.7.9.2). Catalysed by pyruvate, water dikinase: ppsA (HRE53_06135), HRE53_09405, ppsA (HRE53_28775).
  Pyruvate <=> Phosphoenolpyruvate. ATP + Pyruvate <=> ADP + Phosphoenolpyruvate (R00200, EC 2.7.1.40). Catalysed by pyruvate kinase: pyk (HRE53_02170), pyk (HRE53_13305).
  Pyruvate <=> Acetyl-CoA. Pyruvate + CoA + NAD+ <=> Acetyl-CoA + CO2 + NADH + H+ (R00209, EC 1.2.1.104). Catalysed by pyruvate dehydrogenase E1 component subunit alpha: pdhA (HRE53_04920); pyruvate dehydrogenase E1 component subunit beta: HRE53_01365; dihydrolipoyl dehydrogenase: lpdA.
  4-Coumarate <=> 4-Hydroxystyrene. 4-Coumarate <=> 4-Hydroxystyrene + CO2 (R02952, EC 4.1.1.102). Catalysed by flavin prenyltransferase: HRE53_11580.
  Sinapyl alcohol <=> Syringyl lignin (R03919, EC 1.11.1.21). Catalysed by catalase-peroxidase: katG (HRE53_15315).
  L-Tyrosine <=> 3-(4-Hydroxyphenyl)pyruvate. L-Tyrosine + 2-Oxoglutarate <=> 3-(4-Hydroxyphenyl)pyruvate + L-Glutamate (R00734, EC 2.6.1.1, 2.6.1.9). Catalysed by aspartate aminotransferase: HRE53_10200; histidinol-phosphate aminotransferase: hisC.
  Coniferyl alcohol <=> Guaiacyl lignin (R02596, EC 1.11.1.21). Catalysed by catalase-peroxidase: katG.
  4-Coumaryl alcohol <=> p-Hydroxyphenyl lignin (R04007, EC 1.11.1.21). Catalysed by catalase-peroxidase: katG.
  Geranylgeranyl diphosphate <=> all-trans-Nonaprenyl diphosphate. Geranylgeranyl diphosphate + 5 Isopentenyl diphosphate <=> all-trans-Nonaprenyl diphosphate + 5 Diphosphate (R09251, EC 2.5.1.85). Catalysed by all-trans-nonaprenyl-diphosphate synthase: sds (HRE53_21260).
  all-trans-Neurosporene <=> beta-Zeacarotene (R04801, EC 5.5.1.19). Catalysed by lycopene beta-cyclase: HRE53_25570.
  Dimethylallyl diphosphate <=> tRNA containing 6-isopentenyladenosine. Dimethylallyl diphosphate + tRNA adenine <=> Diphosphate + tRNA containing 6-isopentenyladenosine (R01122, EC 2.5.1.75). Catalysed by tRNA dimethylallyltransferase: miaA (HRE53_17805).
  Dimethylallyl diphosphate <=> 1-Hydroxy-2-methyl-2-butenyl 4-diphosphate. Dimethylallyl diphosphate + 2 Oxidized ferredoxin + H2O <=> 1-Hydroxy-2-methyl-2-butenyl 4-diphosphate + 2 Reduced ferredoxin + 2 H+ (R08210, EC 1.17.7.4). Catalysed by 4-hydroxy-3-methylbut-2-en-1-yl diphosphate reductase: HRE53_21080.
  Menaquinone <=> Menaquinol. Menaquinone + H+ + NADH <=> Menaquinol + NAD+ (R02964, EC 1.6.5.2). Catalysed by NAD(P)H dehydrogenase (quinone): HRE53_22080.
  Isochorismate <=> (2S,3S)-2,3-Dihydro-2,3-dihydroxybenzoate. Isochorismate + H2O <=> (2S,3S)-2,3-Dihydro-2,3-dihydroxybenzoate + Pyruvate (R03037, EC 3.3.2.1). Catalysed by bifunctional isochorismate lyase / aryl carrier protein: HRE53_26800.
  (2S,3S)-2,3-Dihydro-2,3-dihydroxybenzoate <=> 2,3-Dihydroxybenzoate. (2S,3S)-2,3-Dihydro-2,3-dihydroxybenzoate + NAD+ <=> 2,3-Dihydroxybenzoate + NADH + H+ (R01505, EC 1.3.1.28). Catalysed by 2,3-dihydro-2,3-dihydroxybenzoate dehydrogenase: HRE53_26785.
  2,3-Dihydroxybenzoate <=> Enterochelin. 6 ATP + 3 2,3-Dihydroxybenzoate + 3 L-Serine <=> Enterochelin + 6 AMP + 6 Diphosphate (R07644, EC 6.3.2.14). Catalysed by bifunctional isochorismate lyase / aryl carrier protein: HRE53_26800; 2,3-dihydroxybenzoate---[aryl-carrier protein] ligase: HRE53_26795.
  Phylloquinol <=> Phylloquinone. Phylloquinone + NADH + H+ <=> Phylloquinol + NAD+ (R03816, EC 1.6.5.2). Catalysed by NAD(P)H dehydrogenase (quinone): HRE53_22080.
  L-Valine <=> 3-Methyl-2-oxobutanoic acid. L-Valine + Pyruvate <=> 3-Methyl-2-oxobutanoic acid + L-Alanine (R01215, EC 2.6.1.66). Catalysed by valine--pyruvate aminotransferase: HRE53_07925.
  2-Oxoglutarate <=> Succinyl-CoA. 2-Oxoglutarate + CoA + NAD+ <=> Succinyl-CoA + CO2 + NADH + H+ (R08549, EC 1.2.1.105). Catalysed by dihydrolipoyl dehydrogenase: lpdA.
  L-Glutamate <=> 2-Oxoglutarate. 2 L-Glutamate + NADP+ <=> L-Glutamine + 2-Oxoglutarate + NADPH + H+ (R00114, EC 1.4.1.13). Catalysed by glutamate synthase (NADPH) small chain: gltD (HRE53_25150).
  L-Glutamate <=> L-Glutamyl 5-phosphate. ATP + L-Glutamate <=> ADP + L-Glutamyl 5-phosphate (R00239, EC 2.7.2.11). Catalysed by glutamate 5-kinase: proB (HRE53_19095).
  L-Glutamate <=> N-Acetyl-L-glutamate. Acetyl-CoA + L-Glutamate <=> CoA + N-Acetyl-L-glutamate (R00259, EC 2.3.1.1). Catalysed by amino-acid N-acetyltransferase: HRE53_11410; glutamate N-acetyltransferase / amino-acid N-acetyltransferase: argJ (HRE53_03230).
  N-Acetyl-L-glutamate <=> N-Acetyl-L-glutamate 5-phosphate. ATP + N-Acetyl-L-glutamate <=> ADP + N-Acetyl-L-glutamate 5-phosphate (R02649, EC 2.7.2.8). Catalysed by acetylglutamate kinase: argB (HRE53_16930).
  Uroporphyrinogen I <=> Coproporphyrinogen I. Uroporphyrinogen I <=> Coproporphyrinogen I + 4 CO2 (R04972, EC 4.1.1.37). Catalysed by uroporphyrinogen decarboxylase: HRE53_25170.
  Protoporphyrin <=> Magnesium protoporphyrin. ATP + Protoporphyrin + Magnesium cation + H2O <=> ADP + Orthophosphate + Magnesium protoporphyrin + 2 H+ (R03877, EC 6.6.1.1). Catalysed by magnesium chelatase subunit H: HRE53_01705; magnesium chelatase subunit I: bchI (HRE53_21270).
  Magnesium protoporphyrin <=> Magnesium protoporphyrin monomethyl ester. S-Adenosyl-L-methionine + Magnesium protoporphyrin <=> S-Adenosyl-L-homocysteine + Magnesium protoporphyrin monomethyl ester (R04237, EC 2.1.1.11). Catalysed by magnesium-protoporphyrin O-methyltransferase: HRE53_15040.
  Magnesium protoporphyrin monomethyl ester <=> 13(1)-Hydroxy-magnesium-protoporphyrin IX 13-monomethyl ester. Magnesium protoporphyrin monomethyl ester + NADPH + H+ + Oxygen <=> 13(1)-Hydroxy-magnesium-protoporphyrin IX 13-monomethyl ester + NADP+ + H2O (R06265, EC 1.14.13.81). Catalysed by magnesium-protoporphyrin IX monomethyl ester (oxidative) cyclase: acsF (HRE53_09085).
  13(1)-Hydroxy-magnesium-protoporphyrin IX 13-monomethyl ester <=> 13(1)-Oxo-magnesium-protoporphyrin IX 13-monomethyl ester. 13(1)-Hydroxy-magnesium-protoporphyrin IX 13-monomethyl ester + NADPH + H+ + Oxygen <=> 13(1)-Oxo-magnesium-protoporphyrin IX 13-monomethyl ester + NADP+ + 2 H2O (R06266, EC 1.14.13.81). Catalysed by magnesium-protoporphyrin IX monomethyl ester (oxidative) cyclase: acsF.
  13(1)-Oxo-magnesium-protoporphyrin IX 13-monomethyl ester <=> Divinylprotochlorophyllide. 13(1)-Oxo-magnesium-protoporphyrin IX 13-monomethyl ester + NADPH + H+ + Oxygen <=> Divinylprotochlorophyllide + NADP+ + 2 H2O (R06267, EC 1.14.13.81). Catalysed by magnesium-protoporphyrin IX monomethyl ester (oxidative) cyclase: acsF.
  Biliverdin <=> (3Z)-Phycocyanobilin. Biliverdin + 4 Reduced ferredoxin <=> (3Z)-Phycocyanobilin + 4 Oxidized ferredoxin (R05817, EC 1.3.7.5). Catalysed by phycocyanobilin:ferredoxin oxidoreductase: HRE53_03060.
  Heme <=> Heme O. Heme + H2O + trans,trans-Farnesyl diphosphate <=> Heme O + Diphosphate (R07411, EC 2.5.1.141). Catalysed by heme o synthase: HRE53_19340.
  Heme O <=> Heme A. Heme O + H2O + 2 Acceptor <=> Heme A + 2 Reduced acceptor (R07412, EC 1.17.99.9). Catalysed by heme a synthase: HRE53_19345.
  Heme <=> Biliverdin. Heme + 6 Reduced ferredoxin + 3 Oxygen + 6 H+ <=> Biliverdin + Fe2+ + CO + 6 Oxidized ferredoxin + 3 H2O (R11579, EC 1.14.15.20). Catalysed by heme oxygenase (biliverdin-producing, ferredoxin): HRE53_02585.
  Heme <=> Biliverdin-IX-delta. Heme + 3 Reduced acceptor + 3 Oxygen <=> Biliverdin-IX-delta + CO + Fe2+ + 3 Acceptor + 3 H2O (R11816, EC 1.14.99.58). Catalysed by heme oxygenase (biliverdin-IX-beta and delta-forming): HRE53_00355.
  3-Phospho-D-glycerate <=> 3-Phospho-D-glyceroyl phosphate. ATP + 3-Phospho-D-glycerate <=> ADP + 3-Phospho-D-glyceroyl phosphate (R01512, EC 2.7.2.3). Catalysed by phosphoglycerate kinase: HRE53_23485.
  3-Phospho-D-glycerate <=> 3-Phosphonooxypyruvate. 3-Phospho-D-glycerate + NAD+ <=> 3-Phosphonooxypyruvate + NADH + H+ (R01513, EC 1.1.1.95). Catalysed by D-3-phosphoglycerate dehydrogenase / 2-oxoglutarate reductase: HRE53_04830.
  L-Serine <=> Pyruvate. L-Serine <=> Pyruvate + Ammonia (R00220, EC 4.3.1.19). Catalysed by threonine dehydratase: ilvA (HRE53_17645).
